A KEGG organism pathway
Organism: Bacillus anthracis SVA11 (Prokaryotes > Bacteria > Bacilli > Bacillus)
Derived from the reference map by orthology, which does not show that the pathway is active here.

Reaction sequence 1:
1) ADP => dADP. dADP + Thioredoxin disulfide + H2O <=> Thioredoxin + ADP (R02017, EC 1.17.4.1). Catalysed by ribonucleoside-diphosphate reductase alpha chain: BAPAT_1289, BAPAT_1291; ribonucleoside-diphosphate reductase beta chain: BAPAT_1292.
2) dADP <=> dATP. ATP + dADP <=> ADP + dATP (R01137, EC 2.7.4.6). Catalysed by nucleoside-diphosphate kinase: BAPAT_1451.
3) New starting compound: GDP => dGDP. dGDP + Thioredoxin disulfide + H2O <=> GDP + Thioredoxin (R02019, EC 1.17.4.1). Catalysed by ribonucleoside-diphosphate reductase alpha chain: BAPAT_1289, BAPAT_1291; ribonucleoside-diphosphate reductase beta chain: BAPAT_1292.
4) dGDP <=> dGTP. ATP + dGDP <=> ADP + dGTP (R01857, EC 2.7.4.6). Catalysed by nucleoside-diphosphate kinase: BAPAT_1451.
5) New starting compound: CDP => dCDP. dCDP + Thioredoxin disulfide + H2O <=> Thioredoxin + CDP (R02024, EC 1.17.4.1). Catalysed by ribonucleoside-diphosphate reductase alpha chain: BAPAT_1289, BAPAT_1291; ribonucleoside-diphosphate reductase beta chain: BAPAT_1292.
6) dCDP <=> dCTP. ATP + dCDP <=> ADP + dCTP (R02326, EC 2.7.4.6). Catalysed by nucleoside-diphosphate kinase: BAPAT_1451.
7) New starting compound: UDP <=> dUDP. dUDP + Thioredoxin disulfide + H2O <=> Thioredoxin + UDP (R02018, EC 1.17.4.1). Catalysed by ribonucleoside-diphosphate reductase alpha chain: BAPAT_1289, BAPAT_1291; ribonucleoside-diphosphate reductase beta chain: BAPAT_1292.
8) dUDP <=> dUTP. ATP + dUDP <=> ADP + dUTP (R02331, EC 2.7.4.6). Catalysed by nucleoside-diphosphate kinase: BAPAT_1451.

Reaction sequence 2:
1) UDP <=> dUDP. Reaction R02018 (BAPAT_1289, BAPAT_1291, BAPAT_1292), as in step 7 of reaction sequence 1.
2) dUDP <=> dUTP. Reaction R02331 (BAPAT_1451), as in step 8 of reaction sequence 1.
3) dUTP => dUMP. dUTP + H2O <=> dUMP + Diphosphate (R02100, EC 3.6.1.23). Catalysed by dUTP diphosphatase: BAPAT_3945.
4) dUMP => dTMP. dUMP + 5,10-Methylenetetrahydrofolate <=> Dihydrofolate + dTMP (R02101, EC 2.1.1.45). Catalysed by thymidylate synthase: BAPAT_2138. Alternatively: 5,10-Methylenetetrahydrofolate + dUMP + NADPH + H+ <=> Tetrahydrofolate + dTMP + NADP+ (R06613, EC 2.1.1.148). Catalysed by thymidylate synthase (FAD): BAPAT_3646.
5) dTMP => dTDP. ATP + dTMP <=> ADP + dTDP (R02094, EC 2.7.4.9). Catalysed by dTMP kinase: BAPAT_0027.
6) dTDP <=> dTTP. ATP + dTDP <=> ADP + dTTP (R02093, EC 2.7.4.6). Catalysed by nucleoside-diphosphate kinase: BAPAT_1451.

Reaction sequence 3:
1) IMP => Xanthosine 5'-phosphate. IMP + NAD+ + H2O <=> Xanthosine 5'-phosphate + NADH + H+ (R01130, EC 1.1.1.205). Catalysed by IMP dehydrogenase: BAPAT_0009.
2) Xanthosine 5'-phosphate => GMP. ATP + Xanthosine 5'-phosphate + Ammonia <=> AMP + Diphosphate + GMP (R01230, EC 6.3.5.2). Catalysed by GMP synthase (glutamine-hydrolysing): BAPAT_0254. Alternatively: ATP + Xanthosine 5'-phosphate + L-Glutamine + H2O <=> AMP + Diphosphate + GMP + L-Glutamate (R01231, EC 6.3.5.2). Catalysed by GMP synthase (glutamine-hydrolysing): BAPAT_0254.
3) GMP <=> GDP. ATP + GMP <=> ADP + GDP (R00332, EC 2.7.4.8). Catalysed by guanylate kinase: BAPAT_3843.
4) GDP <=> GTP. ATP + GDP <=> ADP + GTP (R00330, EC 2.7.4.6). Catalysed by nucleoside-diphosphate kinase: BAPAT_1451.

Reaction sequence 4:
1) UMP <=> UDP. ATP + UMP <=> ADP + UDP (R00158, EC 2.7.4.22). Catalysed by uridylate kinase: BAPAT_1712, BAPAT_3796.
2) UDP <=> UTP. ATP + UDP <=> ADP + UTP (R00156, EC 2.7.4.6). Catalysed by nucleoside-diphosphate kinase: BAPAT_1451.
3) UTP => CTP. ATP + UTP + Ammonia <=> ADP + Orthophosphate + CTP (R00571, EC 6.3.4.2). Catalysed by CTP synthase: BAPAT_5352. Alternatively: ATP + UTP + L-Glutamine + H2O <=> ADP + Orthophosphate + CTP + L-Glutamate (R00573, EC 6.3.4.2). Catalysed by CTP synthase: BAPAT_5352.
4) CTP <=> CDP. ATP + CDP <=> ADP + CTP (R00570, EC 2.7.4.6). Catalysed by nucleoside-diphosphate kinase: BAPAT_1451.

Reaction sequence 5:
1) IMP => N6-(1,2-Dicarboxyethyl)-AMP. GTP + IMP + L-Aspartate <=> GDP + Orthophosphate + N6-(1,2-Dicarboxyethyl)-AMP (R01135, EC 6.3.4.4). Catalysed by adenylosuccinate synthase: BAPAT_5483.
2) N6-(1,2-Dicarboxyethyl)-AMP => AMP. N6-(1,2-Dicarboxyethyl)-AMP <=> Fumarate + AMP (R01083, EC 4.3.2.2). Catalysed by adenylosuccinate lyase: BAPAT_0268.
3) AMP <=> ADP. ATP + AMP <=> 2 ADP (R00127, EC 2.7.4.3). Catalysed by adenylate kinase: BAPAT_0128.
4) ADP <=> ATP. ATP + NDP <=> ADP + Nucleoside triphosphate (R00331, EC 2.7.4.6). Catalysed by nucleoside-diphosphate kinase: BAPAT_1451.

Reaction sequence 6 (genes listed for only part of it):
1) AMP => IMP. Reaction R00181. No gene is listed for this step.
2) IMP => Inosine. IMP + H2O <=> Inosine + Orthophosphate (R01126, EC 3.1.3.5). Catalysed by 5'-nucleotidase: BAPAT_4147, BAPAT_4998; 5'-nucleotidase / UDP-sugar diphosphatase: BAPAT_3035.
3) From the substrate of step 1: AMP => Adenosine. AMP + H2O <=> Adenosine + Orthophosphate (R00183, EC 3.1.3.5). Catalysed by 5'-nucleotidase: BAPAT_4147, BAPAT_4998; 5'-nucleotidase / UDP-sugar diphosphatase: BAPAT_3035.
4) Adenosine => Inosine. Adenosine + H2O <=> Inosine + Ammonia (R01560, EC 3.5.4.4). Catalysed by purine-nucleoside/S-methyl-5'-thioadenosine phosphorylase / adenosine deaminase: BAPAT_3875.
5) Inosine <=> Hypoxanthine. Inosine + Orthophosphate <=> Hypoxanthine + alpha-D-Ribose 1-phosphate (R01863, EC 2.4.2.1). Catalysed by purine-nucleoside phosphorylase: BAPAT_4132; purine-nucleoside phosphorylase: BAPAT_1398; purine-nucleoside/S-methyl-5'-thioadenosine phosphorylase / adenosine deaminase: BAPAT_3875.
6) Hypoxanthine => Xanthine. Reaction R01768 or R01769. No gene is listed for this step.
7) Xanthine => Urate. Reaction R02103 or R02107. No gene is listed for this step.

Reaction sequence 7 (genes listed for only part of it):
1) GMP => Guanosine. GMP + H2O <=> Guanosine + Orthophosphate (R01227, EC 3.1.3.5). Catalysed by 5'-nucleotidase: BAPAT_4147, BAPAT_4998; 5'-nucleotidase / UDP-sugar diphosphatase: BAPAT_3035.
2) Guanosine <=> Guanine. Guanosine + Orthophosphate <=> Guanine + alpha-D-Ribose 1-phosphate (R02147, EC 2.4.2.1). Catalysed by purine-nucleoside phosphorylase: BAPAT_4132; purine-nucleoside phosphorylase: BAPAT_1398; purine-nucleoside/S-methyl-5'-thioadenosine phosphorylase / adenosine deaminase: BAPAT_3875.
3) Guanine => Xanthine. Reaction R01676. No gene is listed for this step.
4) Xanthine => Urate. Reaction R02103 or R02107. No gene is listed for this step.

Further reactions:
- Adenine <=> AMP. AMP + Diphosphate <=> Adenine + 5-Phospho-alpha-D-ribose 1-diphosphate (R00190, EC 2.4.2.7). Catalysed by adenine phosphoribosyltransferase: BAPAT_4450, BAPAT_pXO10139.
- Adenine => Hypoxanthine. Adenine + H2O <=> Hypoxanthine + Ammonia (R01244, EC 3.5.4.2). Catalysed by adenine deaminase: BAPAT_2907.
- Hypoxanthine => IMP. IMP + Diphosphate <=> Hypoxanthine + 5-Phospho-alpha-D-ribose 1-diphosphate (R01132, EC 2.4.2.8). Catalysed by hypoxanthine phosphoribosyltransferase: BAPAT_0061, BAPAT_4866.
- GMP => IMP. IMP + Ammonia + NADP+ <=> GMP + NADPH + H+ (R01134, EC 1.7.1.7). Catalysed by GMP reductase: BAPAT_5472.
- Deoxyguanosine => dGMP. ATP + Deoxyguanosine <=> ADP + dGMP (R01967, EC 2.7.1.113). Catalysed by deoxyguanosine kinase: BAPAT_0016.
- dGMP => Deoxyguanosine. dGMP + H2O <=> Deoxyguanosine + Orthophosphate (R01968, EC 3.1.3.5). Catalysed by 5'-nucleotidase: BAPAT_4147, BAPAT_4998; 5'-nucleotidase / UDP-sugar diphosphatase: BAPAT_3035.
- Deoxyguanosine <=> Guanine. Deoxyguanosine + Orthophosphate <=> Guanine + 2-Deoxy-D-ribose 1-phosphate (R01969, EC 2.4.2.1). Catalysed by purine-nucleoside phosphorylase: BAPAT_4132; purine-nucleoside phosphorylase: BAPAT_1398.
- Guanine => GMP. GMP + Diphosphate <=> Guanine + 5-Phospho-alpha-D-ribose 1-diphosphate (R01229, EC 2.4.2.22, 2.4.2.8). Catalysed by hypoxanthine phosphoribosyltransferase: BAPAT_0061, BAPAT_4866; xanthine phosphoribosyltransferase: BAPAT_1505.
- dGMP <=> dGDP. ATP + dGMP <=> ADP + dGDP (R02090, EC 2.7.4.8). Catalysed by guanylate kinase: BAPAT_3843.
- Uracil => UMP. UMP + Diphosphate <=> Uracil + 5-Phospho-alpha-D-ribose 1-diphosphate (R00966, EC 2.4.2.9). Catalysed by uracil phosphoribosyltransferase: BAPAT_5329; pyrimidine operon attenuation protein / uracil phosphoribosyltransferase: BAPAT_3865.
- UMP => Uridine. UMP + H2O <=> Uridine + Orthophosphate (R00963, EC 3.1.3.5). Catalysed by 5'-nucleotidase: BAPAT_4147, BAPAT_4998; 5'-nucleotidase / UDP-sugar diphosphatase: BAPAT_3035.
- Uridine => UMP. ATP + Uridine <=> ADP + UMP (R00964, EC 2.7.1.48). Catalysed by uridine kinase: BAPAT_2886, BAPAT_4423.
- Uridine => UMP. GTP + Uridine <=> GDP + UMP (R00968, EC 2.7.1.48). Catalysed by uridine kinase: BAPAT_2886, BAPAT_4423.
- Uridine <=> Uracil. Uridine + Orthophosphate <=> Uracil + alpha-D-Ribose 1-phosphate (R01876, EC 2.4.2.2). Catalysed by pyrimidine-nucleoside phosphorylase: BAPAT_1807, BAPAT_4131.
- CMP => Cytidine. CMP + H2O <=> Cytidine + Orthophosphate (R00511, EC 3.1.3.5). Catalysed by 5'-nucleotidase: BAPAT_4147, BAPAT_4998; 5'-nucleotidase / UDP-sugar diphosphatase: BAPAT_3035.
- Cytidine => CMP. ATP + Cytidine <=> ADP + CMP (R00513, EC 2.7.1.48). Catalysed by uridine kinase: BAPAT_2886, BAPAT_4423.
- CMP <=> CDP. ATP + CMP <=> ADP + CDP (R00512, EC 2.7.4.25). Catalysed by CMP/dCMP kinase: BAPAT_1433.
- Cytidine => CMP. GTP + Cytidine <=> GDP + CMP (R00517, EC 2.7.1.48). Catalysed by uridine kinase: BAPAT_2886, BAPAT_4423.
- Cytidine => Uridine. Cytidine + H2O <=> Uridine + Ammonia (R01878, EC 3.5.4.5). Catalysed by cytidine deaminase: BAPAT_1808, BAPAT_2742, BAPAT_3536, BAPAT_4341.
- Cytidine <=> Cytosine. Cytidine + Orthophosphate <=> Cytosine + alpha-D-Ribose 1-phosphate (R02296, EC 2.4.2.2). Catalysed by pyrimidine-nucleoside phosphorylase: BAPAT_1807, BAPAT_4131.
- dCMP => dUMP. dCMP + H2O <=> dUMP + Ammonia (R01663, EC 3.5.4.12). Catalysed by dCMP deaminase: BAPAT_4368.
- dUMP => dUDP. ATP + dUMP <=> ADP + dUDP (R02098, EC 2.7.4.9). Catalysed by dTMP kinase: BAPAT_0027.
- dUMP => Deoxyuridine. dUMP + H2O <=> Deoxyuridine + Orthophosphate (R02102, EC 3.1.3.5). Catalysed by 5'-nucleotidase: BAPAT_4147, BAPAT_4998; 5'-nucleotidase / UDP-sugar diphosphatase: BAPAT_3035.
- Deoxyuridine => dUMP. ATP + Deoxyuridine <=> ADP + dUMP (R02099, EC 2.7.1.21). Catalysed by thymidine kinase: BAPAT_5344.
- dCMP => Deoxycytidine. dCMP + H2O <=> Deoxycytidine + Orthophosphate (R01664, EC 3.1.3.5). Catalysed by 5'-nucleotidase: BAPAT_4147, BAPAT_4998; 5'-nucleotidase / UDP-sugar diphosphatase: BAPAT_3035.
- Deoxycytidine => dCMP. ATP + Deoxycytidine <=> ADP + dCMP (R01666, EC 2.7.1.74). Catalysed by deoxyadenosine/deoxycytidine kinase: BAPAT_0015.
- dCMP <=> dCDP. ATP + dCMP <=> ADP + dCDP (R01665, EC 2.7.4.25). Catalysed by CMP/dCMP kinase: BAPAT_1433.
- Deoxycytidine => Deoxyuridine. Deoxycytidine + H2O <=> Deoxyuridine + Ammonia (R02485, EC 3.5.4.5). Catalysed by cytidine deaminase: BAPAT_1808, BAPAT_2742, BAPAT_3536, BAPAT_4341.
- dTMP => Thymidine. dTMP + H2O <=> Thymidine + Orthophosphate (R01569, EC 3.1.3.5). Catalysed by 5'-nucleotidase: BAPAT_4147, BAPAT_4998; 5'-nucleotidase / UDP-sugar diphosphatase: BAPAT_3035.
- Thymidine => dTMP. ATP + Thymidine <=> ADP + dTMP (R01567, EC 2.7.1.21). Catalysed by thymidine kinase: BAPAT_5344.
- Thymidine <=> Thymine. Thymidine + Orthophosphate <=> Thymine + 2-Deoxy-D-ribose 1-phosphate (R01570, EC 2.4.2.2). Catalysed by pyrimidine-nucleoside phosphorylase: BAPAT_1807, BAPAT_4131.
- dTTP => dTMP. dTTP + H2O <=> dTMP + Diphosphate (R11323, EC 3.6.1.-). Catalysed by nucleoside triphosphate pyrophosphatase: BAPAT_4500.
- Inosine => Hypoxanthine. Inosine + H2O <=> Hypoxanthine + D-Ribose (R01770, EC 3.2.2.1). Catalysed by purine nucleosidase: BAPAT_2774, BAPAT_3454, BAPAT_5120.
- Adenosine => Adenine. Adenosine + H2O <=> Adenine + D-Ribose (R01245, EC 3.2.2.1). Catalysed by purine nucleosidase: BAPAT_2774, BAPAT_3454, BAPAT_5120.
- Adenosine <=> Adenine. Adenosine + Orthophosphate <=> Adenine + alpha-D-Ribose 1-phosphate (R01561, EC 2.4.2.1). Catalysed by purine-nucleoside phosphorylase: BAPAT_4132; purine-nucleoside phosphorylase: BAPAT_1398; purine-nucleoside/S-methyl-5'-thioadenosine phosphorylase / adenosine deaminase: BAPAT_3875.
- Xanthine => Xanthosine 5'-phosphate. Xanthosine 5'-phosphate + Diphosphate <=> Xanthine + 5-Phospho-alpha-D-ribose 1-diphosphate (R02142, EC 2.4.2.22, 2.4.2.8). Catalysed by hypoxanthine phosphoribosyltransferase: BAPAT_0061, BAPAT_4866; xanthine phosphoribosyltransferase: BAPAT_1505.
- Xanthosine 5'-phosphate => Xanthosine. Xanthosine 5'-phosphate + H2O <=> Xanthosine + Orthophosphate (R02719, EC 3.1.3.5). Catalysed by 5'-nucleotidase: BAPAT_4147, BAPAT_4998; 5'-nucleotidase / UDP-sugar diphosphatase: BAPAT_3035.
- Xanthosine => Xanthine. Xanthosine + H2O <=> Xanthine + D-Ribose (R02143, EC 3.2.2.1). Catalysed by purine nucleosidase: BAPAT_2774, BAPAT_3454, BAPAT_5120.
- Xanthosine <=> Xanthine. Xanthosine + Orthophosphate <=> Xanthine + alpha-D-Ribose 1-phosphate (R02297, EC 2.4.2.1). Catalysed by purine-nucleoside phosphorylase: BAPAT_4132; purine-nucleoside phosphorylase: BAPAT_1398.
- ATP => dATP. ATP + Formate <=> dATP + CO2 + H2O (R11634, EC 1.1.98.6). Catalysed by ribonucleoside-triphosphate reductase (formate): BAPAT_3506.
- GTP => dGTP. GTP + Formate <=> dGTP + CO2 + H2O (R11633, EC 1.1.98.6). Catalysed by ribonucleoside-triphosphate reductase (formate): BAPAT_3506.
- UTP => UMP. UTP + H2O <=> UMP + Diphosphate (R00662, EC 3.6.1.-). Catalysed by nucleoside triphosphate pyrophosphatase: BAPAT_4500.
- UTP => dUTP. UTP + Formate <=> dUTP + CO2 + H2O (R11635, EC 1.1.98.6). Catalysed by ribonucleoside-triphosphate reductase (formate): BAPAT_3506.
- CTP => CMP. CTP + H2O <=> CMP + Diphosphate (R00515, EC 3.6.1.-). Catalysed by nucleoside triphosphate pyrophosphatase: BAPAT_4500.
- CTP => dCTP. CTP + Formate <=> dCTP + CO2 + H2O (R11636, EC 1.1.98.6). Catalysed by ribonucleoside-triphosphate reductase (formate): BAPAT_3506.
- Guanosine => Guanine. Guanosine + H2O <=> Guanine + D-Ribose (R01677, EC 3.2.2.1). Catalysed by purine nucleosidase: BAPAT_2774, BAPAT_3454, BAPAT_5120.
- XTP => Xanthosine 5'-phosphate. XTP + H2O <=> Xanthosine 5'-phosphate + Diphosphate (R02720, EC 3.6.1.66). Catalysed by XTP/dITP diphosphohydrolase: BAPAT_4524.
- dIDP <=> dITP. ATP + dIDP <=> ADP + dITP (R03530, EC 2.7.4.6). Catalysed by nucleoside-diphosphate kinase: BAPAT_1451.
- dITP => 2'-Deoxyinosine 5'-phosphate. dITP + H2O <=> 2'-Deoxyinosine 5'-phosphate + Diphosphate (R03531, EC 3.6.1.66). Catalysed by XTP/dITP diphosphohydrolase: BAPAT_4524.
- 2'-Deoxyinosine 5'-phosphate => Deoxyinosine. 2'-Deoxyinosine 5'-phosphate + H2O <=> Deoxyinosine + Orthophosphate (R12958, EC 3.1.3.5). Catalysed by 5'-nucleotidase: BAPAT_4147, BAPAT_4998; 5'-nucleotidase / UDP-sugar diphosphatase: BAPAT_3035.
- Deoxyinosine <=> Hypoxanthine. Deoxyinosine + Orthophosphate <=> Hypoxanthine + 2-Deoxy-D-ribose 1-phosphate (R02748, EC 2.4.2.1). Catalysed by purine-nucleoside phosphorylase: BAPAT_4132; purine-nucleoside phosphorylase: BAPAT_1398.
- XTP => XDP. XTP + H2O <=> XDP + Orthophosphate (R12589, EC 3.6.1.73). Catalysed by inosine/xanthosine triphosphatase: BAPAT_4742.
- ITP => IDP. ITP + H2O <=> IDP + Orthophosphate (R00719, EC 3.6.1.73). Catalysed by inosine/xanthosine triphosphatase: BAPAT_4742.
- IDP <=> ITP. ATP + IDP <=> ADP + ITP (R00722, EC 2.7.4.6). Catalysed by nucleoside-diphosphate kinase: BAPAT_1451.
- dAMP <=> dADP. ATP + dAMP <=> ADP + dADP (R01547, EC 2.7.4.3). Catalysed by adenylate kinase: BAPAT_0128.
- dAMP => Deoxyadenosine. dAMP + H2O <=> Deoxyadenosine + Orthophosphate (R02088, EC 3.1.3.5). Catalysed by 5'-nucleotidase: BAPAT_4147, BAPAT_4998; 5'-nucleotidase / UDP-sugar diphosphatase: BAPAT_3035.
- Deoxyadenosine => dAMP. ATP + Deoxyadenosine <=> ADP + dAMP (R02089, EC 2.7.1.76). Catalysed by deoxyadenosine/deoxycytidine kinase: BAPAT_0015.
- Deoxyadenosine <=> Adenine. Deoxyadenosine + Orthophosphate <=> Adenine + 2-Deoxy-D-ribose 1-phosphate (R02557, EC 2.4.2.1). Catalysed by purine-nucleoside phosphorylase: BAPAT_4132; purine-nucleoside phosphorylase: BAPAT_1398.

This pathway is Nucleotide metabolism - Bacillus anthracis SVA11.
KEGG pathway bans01232
Class: Pathway map

Modules complete in this genome:
- Adenine ribonucleotide biosynthesis, IMP => ADP,ATP (M00049)
- Guanine ribonucleotide biosynthesis, IMP => GDP,GTP (M00050)
- Pyrimidine ribonucleotide biosynthesis, UMP => UDP/UTP,CDP/CTP (M00052)
- Deoxyribonucleotide biosynthesis, ADP/GDP/CDP/UDP => dATP/dGTP/dCTP/dUTP (M00053)
- Pyrimidine deoxyribonucleotide biosynthesis, UDP => dTTP (M00938)
